Phosphatidylethanolamine Biosynthesis PE(22:0/18:3(9,11,15)-OH(13)) (SMP0127535, PW129154)

Organism: Homo sapiens
Category: Metabolic

Description:
Phosphatidylethanolamines (PE) are a class of phospholipids that incorporate a phosphoric acid headgroup into a diacylglycerol backbone. They are the second most abundant phospholipid in eukaryotic cell membranes, and contrary to phosphatidylcholine, it is concentrated with phosphatidylserine in the cell membrane's inner leaflet. In Homo sapiens, there exist two phosphatidylethanolamine biosynthesis pathways. In the visualization, all enzymes that are dark green in colour are membrane-localized. The first pathway synthesizes phosphatidylethanolamine from ethanolamine via the Kennedy pathway. First, the cytosol-localized enzyme choline/ethanolamine kinase catalyzes the conversion of choline into phosphocholine. Second, choline-phosphate cytidylyltransferase, localized to the endoplasmic reticulum membrane, catalyzes the conversion of phosphocholine to CDP-choline. Last, choline/ethanolaminephosphotransferase catalyzes phosphatidylcholine biosynthesis from CDP-choline. It requires either magnesium or manganese ions as cofactors. Phosphatidylethanolamine is also synthesized from phosphatidylserine at the mitochondrial inner membrane by phosphatidylserine decarboxylase. Phosphatidylserine, itself, is synthesized using a base-exchange reaction with phosphatidylcholine. This reaction is catalyzed by phosphatidylserine synthase which is located in the endoplasmic reticulum membrane.

Reactions among these elements:
1. Ethanolamine + Adenosine triphosphate => O-Phosphoethanolamine + Adenosine diphosphate + Hydrogen Ion; catalysed by Choline/ethanolamine kinase (CHKA)
2. Cytidine triphosphate + O-Phosphoethanolamine => Pyrophosphate + CDP-ethanolamine; catalysed by Ethanolamine-phosphate cytidylyltransferase (PCYT2)

Proteins:
Choline/ethanolamine kinase (CHKB, Q9Y259); Ethanolamine-phosphate cytidylyltransferase (PCYT2, Q99447); PhosphatidylSerine SYnthase; Choline/EthanolaminePhosphoTransferase

Genes in the diagram:
CHKA, PTDSS1, PISD, CEPT1

Metabolites:
Adenosine diphosphate; Adenosine triphosphate; Carbon dioxide; CDP-ethanolamine; Choline; Cytidine monophosphate; Cytidine triphosphate; Ethanolamine; Hydrogen Ion; L-Serine; O-Phosphoethanolamine; Phosphatidylcholine; Pyrophosphate

References:
PMID 22791820, PMID 10893425, PMID 19915674, PMID 1618328, PMID 16554811, PMID 15489334, PMID 9083101, PMID 14702039